Cardiolipin Biosynthesis CL(15:0/a-15:0/i-17:0/18:2(9Z,11Z)) (SMP0222546)

Organism: Homo sapiens
Category: Metabolic

Description
Cardiolipin (CL) is an important component of the inner mitochondrial membrane where it constitutes about 20% of the total lipid composition. It is essential for the optimal function of numerous enzymes that are involved in mitochondrial energy metabolism (Wikipedia). Cardiolipin biosynthesis occurs mainly in the mitochondria, but there also exists an alternative synthesis route for CDP-diacylglycerol that takes place in the endoplasmic reticulum. This second route may supplement this pathway. All membrane-localized enzymes are coloured dark green in the image. First, dihydroxyacetone phosphate (or glycerone phosphate) from glycolysis is used by the cytosolic enzyme glycerol-3-phosphate dehydrogenase [NAD(+)] to synthesize sn-glycerol 3-phosphate. Second, the mitochondrial outer membrane enzyme glycerol-3-phosphate acyltransferase esterifies an acyl-group to the sn-1 position of sn-glycerol 3-phosphate to form 1-acyl-sn-glycerol 3-phosphate (lysophosphatidic acid or LPA). Third, the enzyme 1-acyl-sn-glycerol-3-phosphate acyltransferase converts LPA into phosphatidic acid (PA or 1,2-diacyl-sn-glycerol 3-phosphate) by esterifying an acyl-group to the sn-2 position of the glycerol backbone. PA is then transferred to the inner mitochondrial membrane to continue cardiolipin synthesis. Fourth, magnesium-dependent phosphatidate cytidylyltransferase catalyzes the conversion of PA into CDP-diacylglycerol. Fifth, CDP-diacylglycerol--glycerol-3-phosphate 3-phosphatidyltransferase synthesizes phosphatidylglycerophosphate (PGP). Sixth, phosphatidylglycerophosphatase and protein-tyrosine phosphatase dephosphorylates PGP to form phosphatidylglycerol (PG). Last, cardiolipin synthase catalyzes the synthesis of cardiolipin by transferring a phosphatidyl group from a second CDP-diacylglycerol to PG. It requires a divalent metal cation cofactor.

Reactions among these elements
1. Dihydroxyacetone phosphate + NADH => Glycerol 3-phosphate + NAD; catalysed by Glycerol-3-phosphate dehydrogenase [NAD(+)], cytoplasmic (GPD1)
2. CDP-DG(15:0/15:0) + Glycerol 3-phosphate => PGP(15:0/15:0) + Cytidine monophosphate; catalysed by CDP-diacylglycerol--glycerol-3-phosphate 3-phosphatidyltransferase, mitochondrial

Proteins
Glycerol-3-phosphate dehydrogenase [NAD(+)], cytoplasmic (GPD1, P21695); 1-Acyl-sn-glycerol-3-phosphate acyltransferase epsilon (AGPAT5, Q9NUQ2); Phosphatidate cytidylyltransferase 2 (CDS2, O95674); CDP-diacylglycerol--glycerol-3-phosphate 3-phosphatidyltransferase, mitochondrial (PGS1, Q32NB8); Phosphatidylglycerophosphatase and protein-tyrosine phosphatase 1 (PTPMT1, Q8WUK0); Cardiolipin synthase (CRLS1, Q9UJA2); Glycerol-3-phosphate acyltransferase

Genes in the diagram
GPAM

Metabolites
CDP-DG(15:0/15:0); Coenzyme A; Cytidine monophosphate; Cytidine triphosphate; Dihydroxyacetone phosphate; Glycerol 3-phosphate; Hydrogen Ion; LysoPA(15:0/0:0); NAD; NADH; Oleoyl-CoA; PA(15:0/15:0); PG(16:0/16:0); PGP(15:0/15:0); Phosphate; Pyrophosphate; Tetradecanoyl-CoA ; Water

References
PMID 16678169, PMID 21173190, PMID 22409430, PMID 16460752, PMID 24549054, PMID 7772607, PMID 14702039, PMID 17974005